Path2Models BMID000000140392: Naphthalene degradation
Organism: Desulfomicrobium baculatum (strain DSM 4028 / VKM B-1378)
2 reactions and 1 gene.
The model assigns no subsystems; reactions are grouped by the KEGG pathway of their KEGG reaction, so a group may be only a fragment of its pathway. Arrows are two-way because the pipeline did not curate directions.

- H(+) + NADH(2-) + 1-naphthaldehyde <=> (1-naphthyl)methanol + NAD(+) in the intracellular. 1-hydroxymethylnaphthalene:NAD+ oxidoreductase (EC 1.1.1.1), encoded by Dbac_3326.
- H(+) + NADH(2-) + 2-naphthaldehyde <=> (2-naphthyl)methanol + NAD(+) in the intracellular. (2-naphthyl)methanol:NAD+ oxidoreductase (EC 1.1.1.1, 1.1.1.90), encoded by Dbac_3326.